# Cardiolipin Biosynthesis CL(15:0/i-15:0/19:0/i-21:0) (SMP0222939)

Organism: Homo sapiens
Category: Metabolite Pathway / Metabolic

## Description
Cardiolipin (CL) is an important component of the inner mitochondrial membrane where it constitutes about 20% of the total lipid composition. It is essential for the optimal function of numerous enzymes that are involved in mitochondrial energy metabolism (Wikipedia). Cardiolipin biosynthesis occurs mainly in the mitochondria, but there also exists an alternative synthesis route for CDP-diacylglycerol that takes place in the endoplasmic reticulum. This second route may supplement this pathway. All membrane-localized enzymes are coloured dark green in the image. First, dihydroxyacetone phosphate (or glycerone phosphate) from glycolysis is used by the cytosolic enzyme glycerol-3-phosphate dehydrogenase [NAD(+)] to synthesize sn-glycerol 3-phosphate. Second, the mitochondrial outer membrane enzyme glycerol-3-phosphate acyltransferase esterifies an acyl-group to the sn-1 position of sn-glycerol 3-phosphate to form 1-acyl-sn-glycerol 3-phosphate (lysophosphatidic acid or LPA). Third, the enzyme 1-acyl-sn-glycerol-3-phosphate acyltransferase converts LPA into phosphatidic acid (PA or 1,2-diacyl-sn-glycerol 3-phosphate) by esterifying an acyl-group to the sn-2 position of the glycerol backbone. PA is then transferred to the inner mitochondrial membrane to continue cardiolipin synthesis. Fourth, magnesium-dependent phosphatidate cytidylyltransferase catalyzes the conversion of PA into CDP-diacylglycerol. Fifth, CDP-diacylglycerol--glycerol-3-phosphate 3-phosphatidyltransferase synthesizes phosphatidylglycerophosphate (PGP). Sixth, phosphatidylglycerophosphatase and protein-tyrosine phosphatase dephosphorylates PGP to form phosphatidylglycerol (PG). Last, cardiolipin synthase catalyzes the synthesis of cardiolipin by transferring a phosphatidyl group from a second CDP-diacylglycerol to PG. It requires a divalent metal cation cofactor.

## Reactions among these elements
1. Dihydroxyacetone phosphate + NADH => Glycerol 3-phosphate + NAD; catalysed by Glycerol-3-phosphate dehydrogenase [NAD(+)], cytoplasmic (GPD1)
2. CDP-DG(15:0/15:0) + Glycerol 3-phosphate => PGP(15:0/15:0) + Cytidine monophosphate; catalysed by CDP-diacylglycerol--glycerol-3-phosphate 3-phosphatidyltransferase, mitochondrial

## Proteins
Glycerol-3-phosphate dehydrogenase [NAD(+)], cytoplasmic (GPD1, P21695); 1-Acyl-sn-glycerol-3-phosphate acyltransferase epsilon (AGPAT5, Q9NUQ2); Phosphatidate cytidylyltransferase 2 (CDS2, O95674); CDP-diacylglycerol--glycerol-3-phosphate 3-phosphatidyltransferase, mitochondrial (PGS1, Q32NB8); Phosphatidylglycerophosphatase and protein-tyrosine phosphatase 1 (PTPMT1, Q8WUK0); Cardiolipin synthase (CRLS1, Q9UJA2); Glycerol-3-phosphate acyltransferase

## Genes in the diagram
GPAM

## Metabolites
CDP-DG(15:0/15:0); Coenzyme A; Cytidine monophosphate; Cytidine triphosphate; Dihydroxyacetone phosphate; Glycerol 3-phosphate; Hydrogen Ion; LysoPA(15:0/0:0); NAD; NADH; Oleoyl-CoA; PA(15:0/15:0); PG(16:0/16:0); PGP(15:0/15:0); Phosphate; Pyrophosphate; Tetradecanoyl-CoA ; Water

## References
PMID 16678169, PMID 21173190, PMID 22409430, PMID 18238778, PMID 16460752, PMID 24549054, PMID 7772607, PMID 14702039, PMID 17974005